methylaspartate cycle in Phocaeicola dorei DSM 17855
Subsystem of Generated by homology with MetaCyc database (JunGeng/Microbiota-D3), a genome-scale metabolic model of Phocaeicola dorei DSM 17855. It holds 9 reactions and 11 genes.

- (S)-malate <-> fumarate + H2O in the system. fumarase;fumarate hydratase;fumarase C;fumarase A;fumarase B (EC 4.2.1.2), encoded by GKD17_RS02900.
- ETR-Quinones + succinate -> ETR-Quinols + fumarate in the system. succinate dehydrogenase (quinone) (EC 1.3.5.1), encoded by GKD17_RS00135.
- ATP + hydrogencarbonate + propanoyl-CoA <-> ADP + (S)-methylmalonyl-CoA + H+ + phosphate in the system. propionyl-CoA carboxylase;propionyl CoA carboxylase (EC 6.4.1.3), encoded by GKD17_RS06425 or WP_007839301.1.
- (R)-methylmalonyl-CoA <-> (S)-methylmalonyl-CoA in the system. methylmalonyl-CoA epimerase;DL-methylmalonyl-CoA racemase;methylmalonyl CoA epimerase (EC 5.1.99.1), encoded by mce.
- (R)-methylmalonyl-CoA <-> succinyl-CoA in the system. methylmalonyl-CoA mutase (EC 5.4.99.2), encoded by scpA or mutA.
- (S)-malate + NAD+ <-> NADH + oxaloacetate + H+ in the system. malate dehydrogenase;malate dehydrogenase (NAD-linked);malate dehydrogenase (NAD) (EC 1.1.1.37), encoded by mdh or GKD17_RS18485.
- acetyl-CoA + oxaloacetate + H2O -> citrate + coenzyme A + H+ in the system. citrate synthase (EC 2.3.3.16, 2.3.3.1), encoded by GKD17_RS03465.
- citrate <-> cis-aconitate + H2O in the system. citrate hydro-lyase;citrate dehydratase;citrate hydro-lyase (cis-aconitate-forming);aconitase;aconitate hydratase;Cytoplasmic aconitate hydratase, encoded by GKD17_RS03455.
- cis-aconitate + H2O <-> D-threo-isocitrate in the system. D-threo-isocitrate hydro-lyase (cis-aconitate-forming);aconitate hydratase;aconitase, encoded by GKD17_RS03455.